brassinolide biosynthesis I in Roseicyclus elongatus
Subsystem of Roseibacterium-elongatum (paromita98/RECONSTRUCTION-OF-GENOME-SCALE-METABOLIC-MODEL), a genome-scale metabolic model of Roseicyclus elongatus. It holds 4 reactions.

reaction | equation | compartment | EC | gene rule | PMID
rxn41954_c0: 3beta-hydroxycholanate 3-dehydrogenase (NAD+) forming isoLCA | NAD + Isolithocholate <=> H+ + NADH + 3-Oxo-5beta-cholanate | cytosol | 1.1.1.391 | - | -
rxn42689_c0: 3beta-hydroxycholanate 3-dehydrogenase (NADP+) forming isoLCA | NADP + Isolithocholate <=> H+ + NADPH + 3-Oxo-5beta-cholanate | cytosol | 1.1.1.393 | - | -
rxn42927_c0: 3beta-hydroxycholanate 3-dehydrogenase (NAD+) forming isoDCA | NAD + 3beta,12alpha-dihydroxy-5beta-cholan-24-oate <=> H+ + NADH + (5beta,12alpha)-12-hydroxy-3-oxocholan-24-oate | cytosol | - | - | -
rxn48035_c0: 3beta-hydroxycholanate 3-dehydrogenase (NADP+) forming isoDCA | NADP + 3beta,12alpha-dihydroxy-5beta-cholan-24-oate <=> H+ + NADPH + (5beta,12alpha)-12-hydroxy-3-oxocholan-24-oate | cytosol | 1.1.1.393 | - | -